Organism: Bos taurus
Category: Metabolic
Propagated by homology from PW026765

Description:
A triglyceride (TG, triacylglycerol, TAG, or triacylglyceride) is an ester derived from glycerol and three fatty acids. Triglycerides are the main constituents of body fat in humans and other animals, as well as vegetable fat. They are also present in the blood to enable the bidirectional transference of adipose fat and blood glucose from the liver, and are a major component of human skin oils (Wikipedia). De novo biosynthesis of triglycerides is also known as the phosphatidic acid pathway, and it is mainly associated with the liver and adipose tissue. All membrane-localized enzymes are coloured dark green in the image. First, dihydroxyacetone phosphate (or glycerone phosphate) from glycolysis is used by the cytosolic enzyme glycerol-3-phosphate dehydrogenase [NAD(+)] to synthesize sn-glycerol 3-phosphate. Second, the mitochondrial outer membrane enzyme glycerol-3-phosphate acyltransferase esterifies an acyl-group to the sn-1 position of sn-glycerol 3-phosphate to form 1-acyl-sn-glycerol 3-phosphate (lysophosphatidic acid or LPA). The next three steps are localized to the endoplasmic reticulum membrane. The enzyme 1-acyl-sn-glycerol-3-phosphate acyltransferase converts LPA into phosphatidic acid (1,2-diacyl-sn-glycerol 3-phosphate) by esterifying an acyl-group to the sn-2 position of the glycerol backbone. Next, magnesium-dependent phosphatidate phosphatase catalyzes the conversion of phosphatidic acid into diacylglycerol. Last, the enzyme diacylglycerol O-acyltransferase synthesizes triacylglycerol from diacylglycerol and a fatty acyl-CoA.

Reactions:
1. NADH + Dihydroxyacetone phosphate + Hydrogen Ion => NAD + Glycerol 3-phosphate; catalysed by Glycerol-3-phosphate dehydrogenase [NAD(+)], cytoplasmic (GPD1)
2. Glycerol 3-phosphate + Stearidonoyl-CoA => Coenzyme A + LPA(18:4(6Z,9Z,12Z,15Z)/0:0); catalysed by Dihydroxyacetone phosphate acyltransferase (GNPAT)
3. Transport: LPA(18:4(6Z,9Z,12Z,15Z)/0:0) [Mitochondrial Outer Membrane] => LPA(18:4(6Z,9Z,12Z,15Z)/0:0) [Endoplasmic Reticulum Membrane]
4. Eicosapentaenoyl-CoA + LPA(18:4(6Z,9Z,12Z,15Z)/0:0) => Coenzyme A + PA(18:4(6Z,9Z,12Z,15Z)/20:5(5Z,8Z,11Z,14Z,17Z)); catalysed by 1-acyl-sn-glycerol-3-phosphate acyltransferase alpha (AGPAT1)
5. PA(18:4(6Z,9Z,12Z,15Z)/20:5(5Z,8Z,11Z,14Z,17Z)) + Water => DG(18:4(6Z,9Z,12Z,15Z)/20:5(5Z,8Z,11Z,14Z,17Z)/0:0) + Phosphate; catalysed by Lipin 1 (LPIN1)
6. Eicosapentaenoyl-CoA + DG(18:4(6Z,9Z,12Z,15Z)/20:5(5Z,8Z,11Z,14Z,17Z)/0:0) => Coenzyme A + TG(18:4(6Z,9Z,12Z,15Z)/20:5(5Z,8Z,11Z,14Z,17Z)/20:5(5Z,8Z,11Z,14Z,17Z)); catalysed by Diacylglycerol O-acyltransferase 1 (DGAT1)

Linked pathways:
Glycolysis via Dihydroxyacetone phosphate

Proteins:
Glycerol-3-phosphate dehydrogenase [NAD(+)], cytoplasmic (GPD1, Q5EA88); Dihydroxyacetone phosphate acyltransferase (GNPAT, A4IF87); Lipin 1 (LPIN1, E1BPE8); Diacylglycerol O-acyltransferase 1 (DGAT1, Q8MK44); 1-acyl-sn-glycerol-3-phosphate acyltransferase alpha (AGPAT1, Q95JH2)

Metabolites:
Coenzyme A; DG(18:4(6Z,9Z,12Z,15Z)/20:5(5Z,8Z,11Z,14Z,17Z)/0:0); Dihydroxyacetone phosphate; Eicosapentaenoyl-CoA; Glycerol 3-phosphate; Hydrogen Ion; LPA(18:4(6Z,9Z,12Z,15Z)/0:0); NAD; NADH; PA(18:4(6Z,9Z,12Z,15Z)/20:5(5Z,8Z,11Z,14Z,17Z)); Phosphate; Stearidonoyl-CoA; TG(18:4(6Z,9Z,12Z,15Z)/20:5(5Z,8Z,11Z,14Z,17Z)/20:5(5Z,8Z,11Z,14Z,17Z)); Water

Pathway: De Novo Triacylglycerol Biosynthesis TG(18:4(6Z,9Z,12Z,15Z)/20:5(5Z,8Z,11Z,14Z,17Z)/20:5(5Z,8Z,11Z,14Z,17Z)) (SMP0076127, PW077143)